Francisella_tularensis_subsp._novicida_U112_SEED_model (yw595/SEED): Glutamine, Glutamate, Aspartate and Asparagine Biosynthesis
Organism: Francisella tularensis subsp. novicida U112
7 reactions and 11 genes.

- H2O + ATP + L-Aspartate + L-Glutamine -> PPi + AMP + L-Glutamate + L-Asparagine in the cytosol. L-aspartate:L-glutamine amido-ligase (AMP-forming) (EC 6.3.5.4), encoded by (peg.1394) or (peg.927).
- ATP + NH3 + L-Glutamate -> ADP + Phosphate + L-Glutamine + H+ in the cytosol. L-Glutamate:ammonia ligase (ADP-forming) (EC 6.3.1.2), encoded by peg.170.
- H2O + L-Glutamine -> NH3 + L-Glutamate in the cytosol. L-Glutamine amidohydrolase (EC 3.5.1.38), encoded by peg.169.
- L-Glutamate <-> D-Glutamate in the cytosol. L-Glutamate racemase (EC 5.1.1.3), encoded by peg.1160.
- 2-Oxoglutarate + L-Aspartate <-> L-Glutamate + Oxaloacetate in the cytosol. L-Aspartate:2-oxoglutarate aminotransferase (EC 2.6.1.1), encoded by (peg.1132) or (peg.1689) or (peg.410).
- 2 L-Glutamate + 2 Oxidizedferredoxin <-> 2-Oxoglutarate + L-Glutamine + 2 H+ + 2 Reducedferredoxin in the cytosol. L-Glutamate:ferredoxin oxidoreductase (transaminating) (EC 1.4.7.1), encoded by peg.1336.
- H2O + L-Asparagine -> NH3 + L-Aspartate in the cytosol. L-Asparagine amidohydrolase (EC 3.5.1.38), encoded by (peg.1077) or (peg.547).